De Novo Triacylglycerol Biosynthesis TG(18:1(9Z)/16:0/18:1(9Z)) (SMP0022168, PW023043)

Organism: Homo sapiens
Category: Metabolite Pathway / Metabolic

Description
A triglyceride (TG, triacylglycerol, TAG, or triacylglyceride) is an ester derived from glycerol and three fatty acids. Triglycerides are the main constituents of body fat in humans and other animals, as well as vegetable fat. They are also present in the blood to enable the bidirectional transference of adipose fat and blood glucose from the liver, and are a major component of human skin oils. (Wikipedia) De novo biosynthesis of triglycerides is also known as the phosphatidic acid pathway, and it is mainly associated with the liver and adipose tissue. All membrane-localized enzymes are coloured dark green in the image. First, dihydroxyacetone phosphate (or glycerone phosphate) from glycolysis is used by the cytosolic enzyme glycerol-3-phosphate dehydrogenase [NAD(+)] to synthesize sn-glycerol 3-phosphate. Second, the mitochondrial outer membrane enzyme glycerol-3-phosphate acyltransferase esterifies an acyl-group to the sn-1 position of sn-glycerol 3-phosphate to form 1-acyl-sn-glycerol 3-phosphate (lysophosphatidic acid or LPA). The next three steps are localized to the endoplasmic reticulum membrane. The enzyme 1-acyl-sn-glycerol-3-phosphate acyltransferase converts LPA into phosphatidic acid (1,2-diacyl-sn-glycerol 3-phosphate) by esterifying an acyl-group to the sn-2 position of the glycerol backbone. Next, magnesium-dependent phosphatidate phosphatase catalyzes the conversion of phosphatidic acid into diacylglycerol. Last, the enzyme diacylglycerol O-acyltransferase synthesizes triacylglycerol from diacylglycerol and a fatty acyl-CoA.

Reactions and transport
1. NADH + Dihydroxyacetone phosphate + Hydrogen Ion => NAD + Glycerol 3-phosphate; catalyst: Glycerol-3-phosphate dehydrogenase [NAD(+)], cytoplasmic (GPD1)
2. Oleoyl-CoA + Glycerol 3-phosphate => Coenzyme A + LPA(18:1(9Z)/0:0); catalyst: Glycerol-3-phosphate acyltransferase 1, mitochondrial (GPAM)
3. LPA(18:1(9Z)/0:0) + Palmityl-CoA => Coenzyme A + PA(18:1(9Z)/16:0); catalyst: 1-acyl-sn-glycerol-3-phosphate acyltransferase alpha (AGPAT1)
4. Water + PA(18:1(9Z)/16:0) => DG(18:1(9Z)/16:0/0:0) + Phosphate; catalyst: Phosphatidate phosphatase LPIN1 (LPIN1)
5. DG(18:1(9Z)/16:0/0:0) + Oleoyl-CoA => Coenzyme A + TG(18:1(9Z)/16:0/18:1(9Z)); catalyst: Diacylglycerol O-acyltransferase 1 (DGAT1)

Linked pathways
Glycolysis via Dihydroxyacetone phosphate

Proteins
Glycerol-3-phosphate acyltransferase 1, mitochondrial (GPAM, Q9HCL2); Glycerol-3-phosphate dehydrogenase [NAD(+)], cytoplasmic (GPD1, P21695); 1-acyl-sn-glycerol-3-phosphate acyltransferase alpha (AGPAT1, Q99943); Diacylglycerol O-acyltransferase 1 (DGAT1, O75907); Phosphatidate phosphatase LPIN1 (LPIN1, Q14693)

Metabolites
Coenzyme A; DG(18:1(9Z)/16:0/0:0); Dihydroxyacetone phosphate; Glycerol 3-phosphate; Hydrogen Ion; LPA(18:1(9Z)/0:0); NAD; NADH; Oleoyl-CoA; PA(18:1(9Z)/16:0); Palmityl-CoA; Phosphate; TG(18:1(9Z)/16:0/18:1(9Z)); Water

References
PMID 18238778, PMID 21873652, PMID 16214399, PMID 8944226, PMID 24549054, PMID 7772607, PMID 14702039, PMID 17974005